Folate metabolism in [Ruminococcus] torques ATCC 27756
Subsystem of Ruminococcus torques ATCC 27756 (Venkateshwaran-32/microbiome_butyrate_production_research-), a genome-scale metabolic model of [Ruminococcus] torques ATCC 27756. It holds 22 reactions and 15 genes.

reaction | equation | compartment | EC | gene rule | PMID
4-amino-4-deoxychorismate synthase | chorismate + L-glutamine => 4-amino-4-deoxychorismate + L-glutamate(1-) | cytoplasm | 2.6.1.85 | 411460.6.peg.470 | -
dihydrofolate synthase | ATP + Dihydropteroate + L-glutamate(1-) => ADP + 7,8-Dihydrofolate + H+ + phosphate | cytoplasm | 6.3.2.12 | 411460.6.peg.1557 or 411460.6.peg.570 | -
dihydrofolate reductase | 7,8-Dihydrofolate + NADP+ <=> Folate + NADPH | cytoplasm | 1.5.1.3 | 411460.6.peg.1094 or 411460.6.peg.819 or 411460.6.peg.957 | -
Dihydrofolate Reductase | 7,8-Dihydrofolate + H+ + NADPH <=> NADP+ + 5,6,7,8-Tetrahydrofolate | cytoplasm | 1.5.1.3 | 411460.6.peg.1094 or 411460.6.peg.819 or 411460.6.peg.957 | -
TetrahydrofolateL-glutamate gamma-ligase (ADP-forming) | ATP + L-glutamate(1-) + 5,6,7,8-Tetrahydrofolate => ADP + H+ + phosphate + Tetrahydrofolyl-[Glu](2) | cytoplasm | 6.3.2.17 | 411460.6.peg.1557 or 411460.6.peg.570 | -
Formate-Tetrahydrofolate Ligase | ATP + Formate + 5,6,7,8-Tetrahydrofolate => 10-Formyltetrahydrofolate + ADP + phosphate | cytoplasm | 6.3.2.17 | 411460.6.peg.2164 | -
Folylpolyglutamate Synthetase (10Fthf) | 10-Formyltetrahydrofolate + ATP + 4 L-glutamate(1-) => 10-formyltetrahydrofolate-[Glu](5) + ADP + 3 H2O + H+ + phosphate | cytoplasm | 6.3.2.17 | 411460.6.peg.1557 or 411460.6.peg.570 | -
Methenyltetrahydrofolate Cyclohydrolase | H2O + 5,10-Methenyltetrahydrofolate <=> 10-Formyltetrahydrofolate + H+ | cytoplasm | 3.5.4.9 | 411460.6.peg.2164 and 411460.6.peg.2165 | -
alkaline phosphatase (Dihydroneopterin) | 7,8-dihydroneopterin 3-triphosphate(4-) + 3 H2O => Dihydroneopterin + 2 H+ + 3 phosphate | cytoplasm | 3.1.3.1 | 411460.6.peg.572 | -
dihydroneopterin aldolase | Dihydroneopterin => 2-Amino-4-hydroxy-6-hydroxymethyl-7,8-dihydropteridine + glycolaldehyde | cytoplasm | 4.1.2.25 | 411460.6.peg.574 | -
dihydropteroate synthase | 2-Amino-4-hydroxy-6-hydroxymethyl-7,8-dihydropteridine + 4-Aminobenzoate => Dihydropteroate + H2O | cytoplasm | 2.5.1.15 | 411460.6.peg.573 | -
2-amino-4-hydroxy-6-hydroxymethyldihydropteridine diphosphokinase | 2-Amino-4-hydroxy-6-hydroxymethyl-7,8-dihydropteridine + ATP => 2-Amino-4-hydroxy-6-hydroxymethyl-7,8-dihydropteridine diphosphate + AMP + H+ | cytoplasm | 2.7.6.3 | 411460.6.peg.574 | -
dihydropteroate synthase | 2-Amino-4-hydroxy-6-hydroxymethyl-7,8-dihydropteridine diphosphate + 4-Aminobenzoate => Dihydropteroate + Diphosphate | cytoplasm | 2.5.1.15 | 411460.6.peg.573 | -
Meso-diaminopimelate D-dehydrogenase | meso-2,6-Diaminoheptanedioate + H2O + NADP+ <=> H+ + L-2-Amino-6-oxopimelate + NADPH + Ammonium | cytoplasm | 1.4.1.16 | 411460.6.peg.1068 | -
5-Formethyltetrahydrofolate Cyclo-Ligase | 5-formyltetrahydrofolate(2-) + ATP => ADP + 5,10-Methenyltetrahydrofolate + phosphate | cytoplasm | 6.3.3.2 | 411460.6.peg.2185 | -
Methylenetetrahydrofolate Dehydrogenase (NADP) | 5,10-Methylenetetrahydrofolate + NADP+ <=> 5,10-Methenyltetrahydrofolate + NADPH | cytoplasm | 1.5.1.5 | 411460.6.peg.2165 | -
methylenetetrahydrofolate reductase NADPH2 | 5-Methyltetrahydrofolate + NADP+ <=> 2 H+ + 5,10-Methylenetetrahydrofolate + NADPH | cytoplasm | 1.5.1.20 | 411460.6.peg.38 | -
5-Methyltetrahydrofolate:NAD+ Oxidoreductase / Ec:1.5.1.20 | 5-Methyltetrahydrofolate + NAD+ <=> 2 H+ + 5,10-Methylenetetrahydrofolate + NADH | cytoplasm | 1.5.1.20 | 411460.6.peg.38 | -
GTP 7, 8-8, 9-Dihydrolase | GTP + H2O => Formamidopyrimidine nucleoside triphosphate | cytoplasm | 3.5.4.16 | 411460.6.peg.571 | -
Formamidopyrimidine Nucleoside Triphosphate 7, 8-8, 9-Dihydrolase | Formamidopyrimidine nucleoside triphosphate + H2O => 2,5-Diaminopyrimidine nucleoside triphosphate + Formate + H+ | cytoplasm | 3.5.4.16 | 411460.6.peg.571 | -
GTP 7, 8-8, 9-Dihydrolase | 2,5-Diaminopyrimidine nucleoside triphosphate => 2,5-Diamino-6-(5-triphosphoryl-3,4-trihydroxy-2-oxopentyl)- amino-4-oxopyrimidine | cytoplasm | 3.5.4.16 | 411460.6.peg.571 | -
2-Amino-4-Hydroxy-6- (Erythro-1, 2, 3-Trihydroxypropyl) Dihydropteridine Triphosphate 7, 8-8, 9-Dihydrolase | 7,8-dihydroneopterin 3-triphosphate(4-) + H2O => 2,5-Diamino-6-(5-triphosphoryl-3,4-trihydroxy-2-oxopentyl)- amino-4-oxopyrimidine | cytoplasm | 3.5.4.16 | 411460.6.peg.571 | -

Genes: 411460.6.peg.470, 411460.6.peg.572, 411460.6.peg.1068, 411460.6.peg.1094, 411460.6.peg.819, 411460.6.peg.957, 411460.6.peg.1557, 411460.6.peg.570, 411460.6.peg.574, 411460.6.peg.573, 411460.6.peg.2185, 411460.6.peg.2164, 411460.6.peg.38, 411460.6.peg.2165, 411460.6.peg.571